iFLAV (SBGlab/iFLAV): Butanoate metabolism
Organism: Pseudomonas putida KT2440
4 reactions and 4 genes.
The model file names no subsystems; reactions are grouped by the subsystem or pathway that their identifiers have in BiGG, VMH, KEGG or MetaCyc, so a group may be only a fragment of its pathway.

reaction | equation | compartment | EC | gene rule | PMID
3HBCD: 3 hydroxybutyryl CoA dehydratase | Crotonoyl_CoA + H2O <=> R 3 Hydroxybutanoyl CoA | cytosol | - | PP_4817 | -
BDH: R 3 HydroxybutanoateNAD oxidoreductase | R 3 Hydroxybutanoate + NAD+ <=> Acetoacetate + H + Nicotinamide adenine dinucleotide reduced | cytosol | 1.1.1.30 | PP_3073 | -
BTDD_RR: R R butanediol dehydrogenase | R R 2 3 Butanediol + NAD+ <=> R Acetoin + H + Nicotinamide adenine dinucleotide reduced | cytosol | 1.1.1.4 | PP_0552 | -
HCO3E: HCO3 equilibration reaction | CO2 + H2O <=> H + Bicarbonate | cytosol | 4.2.1.1 | PP_0100 | -